Cardiolipin Biosynthesis CL(a-13:0/i-13:0/i-24:0/i-18:0)[rac] (PW387901)

Organism: Homo sapiens
Category: Metabolic

Reactions among these elements:
1. Dihydroxyacetone phosphate + NADH => Glycerol 3-phosphate + NAD; enzyme: Glycerol-3-phosphate dehydrogenase [NAD(+)], cytoplasmic (GPD1)
2. Anteisotridecanoyl-CoA + Glycerol 3-phosphate => Coenzyme A + LysoPA(a-13:0/0:0); enzyme: Glycerol-3-phosphate acyltransferase (GPAM)
3. LysoPA(a-13:0/0:0) + Isotridecanoyl-CoA => PA(a-13:0/i-13:0) + Coenzyme A; enzyme: 1-Acyl-sn-glycerol-3-phosphate acyltransferase epsilon (AGPAT5)
4. Cytidine triphosphate + PA(a-13:0/i-13:0) => Pyrophosphate + CDP-DG(a-13:0/i-13:0); enzyme: Phosphatidate cytidylyltransferase 2 (CDS2)
5. CDP-DG(a-13:0/i-13:0) + Glycerol 3-phosphate => PGP(a-13:0/i-13:0) + Cytidine monophosphate; enzyme: CDP-diacylglycerol--glycerol-3-phosphate 3-phosphatidyltransferase, mitochondrial (PGS1)

Proteins:
Glycerol-3-phosphate dehydrogenase [NAD(+)], cytoplasmic (GPD1, P21695); 1-Acyl-sn-glycerol-3-phosphate acyltransferase epsilon (AGPAT5, Q9NUQ2); Phosphatidate cytidylyltransferase 2 (CDS2, O95674); CDP-diacylglycerol--glycerol-3-phosphate 3-phosphatidyltransferase, mitochondrial (PGS1, Q32NB8); Phosphatidylglycerophosphatase and protein-tyrosine phosphatase 1 (PTPMT1, Q8WUK0); Cardiolipin synthase (CRLS1, Q9UJA2); Glycerol-3-phosphate acyltransferase

Genes in the diagram:
GPAM

Metabolites:
Anteisotridecanoyl-CoA; CDP-DG(a-13:0/i-13:0); CDP-DG(i-24:0/i-18:0); Coenzyme A; Cytidine monophosphate; Cytidine triphosphate; Dihydroxyacetone phosphate; Glycerol 3-phosphate; Hydrogen Ion; Isotridecanoyl-CoA; LysoPA(a-13:0/0:0); NAD; NADH; PA(a-13:0/i-13:0); PG(16:0/16:0); PGP(a-13:0/i-13:0); Phosphate; Pyrophosphate; Water

Summary:
Cardiolipin (CL) is an important component of the inner mitochondrial membrane where it constitutes about 20% of the total lipid composition. It is essential for the optimal function of numerous enzymes that are involved in mitochondrial energy metabolism (Wikipedia). Cardiolipin biosynthesis occurs mainly in the mitochondria, but there also exists an alternative synthesis route for CDP-diacylglycerol that takes place in the endoplasmic reticulum. This second route may supplement this pathway. All membrane-localized enzymes are coloured dark green in the image. First, dihydroxyacetone phosphate (or glycerone phosphate) from glycolysis is used by the cytosolic enzyme glycerol-3-phosphate dehydrogenase [NAD(+)] to synthesize sn-glycerol 3-phosphate. Second, the mitochondrial outer membrane enzyme glycerol-3-phosphate acyltransferase esterifies an acyl-group to the sn-1 position of sn-glycerol 3-phosphate to form 1-acyl-sn-glycerol 3-phosphate (lysophosphatidic acid or LPA). Third, the enzyme 1-acyl-sn-glycerol-3-phosphate acyltransferase converts LPA into phosphatidic acid (PA or 1,2-diacyl-sn-glycerol 3-phosphate) by esterifying an acyl-group to the sn-2 position of the glycerol backbone. PA is then transferred to the inner mitochondrial membrane to continue cardiolipin synthesis. Fourth, magnesium-dependent phosphatidate cytidylyltransferase catalyzes the conversion of PA into CDP-diacylglycerol. Fifth, CDP-diacylglycerol--glycerol-3-phosphate 3-phosphatidyltransferase synthesizes phosphatidylglycerophosphate (PGP). Sixth, phosphatidylglycerophosphatase and protein-tyrosine phosphatase dephosphorylates PGP to form phosphatidylglycerol (PG). Last, cardiolipin synthase catalyzes the synthesis of cardiolipin by transferring a phosphatidyl group from a second CDP-diacylglycerol to PG. It requires a divalent metal cation cofactor.

References:
PMID 16678169, PMID 21173190, PMID 22409430, PMID 16460752